# Nucleotide metabolism - Diaphorobacter sp. MNS-0
KEGG pathway dim01232
Organism: Diaphorobacter sp. MNS-0 (Prokaryotes > Bacteria > Betaproteobacteria > Diaphorobacter)
Genes are placed on KEGG's reference pathway by orthology. The organism may not use every step.
Only part of this genome's gene assignments is listed here.
Class: Pathway map

## Guanine ribonucleotide biosynthesis, IMP => GDP,GTP (module M00050, complete in this genome)
(1) IMP => Xanthosine 5'-phosphate. IMP + NAD+ + H2O <=> Xanthosine 5'-phosphate + NADH + H+ (R01130, EC 1.1.1.205). Catalysed by IMP dehydrogenase: guaB (K2L43_07595).
(2) Xanthosine 5'-phosphate => GMP. ATP + Xanthosine 5'-phosphate + Ammonia <=> AMP + Diphosphate + GMP (R01230, EC 6.3.5.2). Catalysed by GMP synthase (glutamine-hydrolysing): guaA (K2L43_07600). Alternatively: ATP + Xanthosine 5'-phosphate + L-Glutamine + H2O <=> AMP + Diphosphate + GMP + L-Glutamate (R01231, EC 6.3.5.2). Catalysed by GMP synthase (glutamine-hydrolysing): guaA.
(3) GMP <=> GDP. ATP + GMP <=> ADP + GDP (R00332, EC 2.7.4.8). Catalysed by guanylate kinase: gmk (K2L43_04870).
(4) GDP <=> GTP. ATP + GDP <=> ADP + GTP (R00330, EC 2.7.4.6). Catalysed by nucleoside-diphosphate kinase: ndk (K2L43_05960).

## Pyrimidine ribonucleotide biosynthesis, UMP => UDP/UTP,CDP/CTP (module M00052, complete in this genome)
(1) UMP <=> UDP. ATP + UMP <=> ADP + UDP (R00158, EC 2.7.4.22). Catalysed by uridylate kinase: pyrH (K2L43_07410).
(2) UDP <=> UTP. ATP + UDP <=> ADP + UTP (R00156, EC 2.7.4.6). Catalysed by nucleoside-diphosphate kinase: ndk.
(3) UTP => CTP. ATP + UTP + Ammonia <=> ADP + Orthophosphate + CTP (R00571, EC 6.3.4.2). Catalysed by CTP synthase: K2L43_05145. Alternatively: ATP + UTP + L-Glutamine + H2O <=> ADP + Orthophosphate + CTP + L-Glutamate (R00573, EC 6.3.4.2). Catalysed by CTP synthase: K2L43_05145.
(4) CTP <=> CDP. ATP + CDP <=> ADP + CTP (R00570, EC 2.7.4.6). Catalysed by nucleoside-diphosphate kinase: ndk.

## Pyrimidine deoxyribonucleotide biosynthesis, UDP => dTTP (module M00938, complete in this genome)
(1) UDP <=> dUDP. Reaction R02018.
(2) dUDP <=> dUTP. ATP + dUDP <=> ADP + dUTP (R02331, EC 2.7.4.6). Catalysed by nucleoside-diphosphate kinase: ndk.
(3) dUTP => dUMP. dUTP + H2O <=> dUMP + Diphosphate (R02100, EC 3.6.1.23). Catalysed by dUTP diphosphatase: dut (K2L43_05155).
(4) dUMP => dTMP. Reaction R02101 or R06613.
(5) dTMP => dTDP. ATP + dTMP <=> ADP + dTDP (R02094, EC 2.7.4.9). Catalysed by dTMP kinase: tmk (K2L43_10995).
(6) dTDP <=> dTTP. ATP + dTDP <=> ADP + dTTP (R02093, EC 2.7.4.6). Catalysed by nucleoside-diphosphate kinase: ndk.

## Adenine ribonucleotide biosynthesis, IMP => ADP,ATP (module M00049, complete in this genome)
(1) IMP => N6-(1,2-Dicarboxyethyl)-AMP. Reaction R01135.
(2) N6-(1,2-Dicarboxyethyl)-AMP => AMP. N6-(1,2-Dicarboxyethyl)-AMP <=> Fumarate + AMP (R01083, EC 4.3.2.2). Catalysed by adenylosuccinate lyase: purB (K2L43_17925).
(3) AMP <=> ADP. ATP + AMP <=> 2 ADP (R00127, EC 2.7.4.3). Catalysed by adenylate kinase: adk (K2L43_08645).
(4) ADP <=> ATP. ATP + NDP <=> ADP + Nucleoside triphosphate (R00331, EC 2.7.4.6). Catalysed by nucleoside-diphosphate kinase: ndk.

## Deoxyribonucleotide biosynthesis, ADP/GDP/CDP/UDP => dATP/dGTP/dCTP/dUTP (module M00053, partly present)
(1) ADP => dADP. Reaction R02017.
(2) dADP <=> dATP. ATP + dADP <=> ADP + dATP (R01137, EC 2.7.4.6). Catalysed by nucleoside-diphosphate kinase: ndk.
(3) New starting compound: GDP => dGDP. Reaction R02019.
(4) dGDP <=> dGTP. ATP + dGDP <=> ADP + dGTP (R01857, EC 2.7.4.6). Catalysed by nucleoside-diphosphate kinase: ndk.
(5) New starting compound: CDP => dCDP. Reaction R02024.
(6) dCDP <=> dCTP. ATP + dCDP <=> ADP + dCTP (R02326, EC 2.7.4.6). Catalysed by nucleoside-diphosphate kinase: ndk.
(7) New starting compound: UDP <=> dUDP. Reaction R02018.
(8) dUDP <=> dUTP. Reaction R02331 (ndk), as in step 2 of module M00938.

## Adenine ribonucleotide degradation, AMP => Urate (module M00958, partly present)
(1) AMP => IMP. Reaction R00181.
(2) IMP => Inosine. IMP + H2O <=> Inosine + Orthophosphate (R01126, EC 3.1.3.5). Catalysed by 5'-nucleotidase: K2L43_03530; 5'/3'-nucleotidase: surE (K2L43_05930).
(3) From the substrate of step 1: AMP => Adenosine. AMP + H2O <=> Adenosine + Orthophosphate (R00183, EC 3.1.3.5). Catalysed by 5'-nucleotidase: K2L43_03530; 5'/3'-nucleotidase: surE.
(4) Adenosine => Inosine. Adenosine + H2O <=> Inosine + Ammonia (R01560, EC 3.5.4.4). Catalysed by purine-nucleoside/S-methyl-5'-thioadenosine phosphorylase / adenosine deaminase: pgeF (K2L43_09270).
(5) Inosine <=> Hypoxanthine. Inosine + Orthophosphate <=> Hypoxanthine + alpha-D-Ribose 1-phosphate (R01863, EC 2.4.2.1). Catalysed by purine-nucleoside/S-methyl-5'-thioadenosine phosphorylase / adenosine deaminase: pgeF.
(6) Hypoxanthine => Xanthine. Reaction R01768 or R01769.
(7) Xanthine => Urate. Reaction R02103 or R02107.

## Guanine ribonucleotide degradation, GMP => Urate (module M00959, partly present)
(1) GMP => Guanosine. GMP + H2O <=> Guanosine + Orthophosphate (R01227, EC 3.1.3.5). Catalysed by 5'-nucleotidase: K2L43_03530; 5'/3'-nucleotidase: surE.
(2) Guanosine <=> Guanine. Guanosine + Orthophosphate <=> Guanine + alpha-D-Ribose 1-phosphate (R02147, EC 2.4.2.1). Catalysed by purine-nucleoside/S-methyl-5'-thioadenosine phosphorylase / adenosine deaminase: pgeF.
(3) Guanine => Xanthine. Guanine + H2O <=> Xanthine + Ammonia (R01676, EC 3.5.4.3). Catalysed by guanine deaminase: guaD (K2L43_05800).
(4) Xanthine => Urate. Reaction R02103 or R02107.

## Further reactions
- Adenine <=> AMP. AMP + Diphosphate <=> Adenine + 5-Phospho-alpha-D-ribose 1-diphosphate (R00190, EC 2.4.2.7). Catalysed by adenine phosphoribosyltransferase: K2L43_18455.
- dGMP => Deoxyguanosine. dGMP + H2O <=> Deoxyguanosine + Orthophosphate (R01968, EC 3.1.3.5). Catalysed by 5'-nucleotidase: K2L43_03530; 5'/3'-nucleotidase: surE.
- dGMP <=> dGDP. ATP + dGMP <=> ADP + dGDP (R02090, EC 2.7.4.8). Catalysed by guanylate kinase: gmk.
- Uracil => UMP. UMP + Diphosphate <=> Uracil + 5-Phospho-alpha-D-ribose 1-diphosphate (R00966, EC 2.4.2.9). Catalysed by uracil phosphoribosyltransferase: upp (K2L43_10330); pyrimidine operon attenuation protein / uracil phosphoribosyltransferase: pyrR (K2L43_15450).
- UMP => Uridine. UMP + H2O <=> Uridine + Orthophosphate (R00963, EC 3.1.3.5). Catalysed by 5'-nucleotidase: K2L43_03530; 5'/3'-nucleotidase: surE.
- CMP => Cytidine. CMP + H2O <=> Cytidine + Orthophosphate (R00511, EC 3.1.3.5). Catalysed by 5'-nucleotidase: K2L43_03530; 5'/3'-nucleotidase: surE.
- dUMP => dUDP. ATP + dUMP <=> ADP + dUDP (R02098, EC 2.7.4.9). Catalysed by dTMP kinase: tmk.
- dUMP => Deoxyuridine. dUMP + H2O <=> Deoxyuridine + Orthophosphate (R02102, EC 3.1.3.5). Catalysed by 5'-nucleotidase: K2L43_03530; 5'/3'-nucleotidase: surE.
- dCMP => Deoxycytidine. dCMP + H2O <=> Deoxycytidine + Orthophosphate (R01664, EC 3.1.3.5). Catalysed by 5'-nucleotidase: K2L43_03530; 5'/3'-nucleotidase: surE.
- dCTP => dUTP. dCTP + H2O <=> dUTP + Ammonia (R02325, EC 3.5.4.13). Catalysed by dCTP deaminase: dcd (K2L43_05805).
- dTMP => Thymidine. dTMP + H2O <=> Thymidine + Orthophosphate (R01569, EC 3.1.3.5). Catalysed by 5'-nucleotidase: K2L43_03530; 5'/3'-nucleotidase: surE.
- dTTP => dTMP. dTTP + H2O <=> dTMP + Diphosphate (R11323, EC 3.6.1.-). Catalysed by nucleoside triphosphate pyrophosphatase: K2L43_10275.
- Adenosine <=> Adenine. Adenosine + Orthophosphate <=> Adenine + alpha-D-Ribose 1-phosphate (R01561, EC 2.4.2.1). Catalysed by purine-nucleoside/S-methyl-5'-thioadenosine phosphorylase / adenosine deaminase: pgeF.
- Xanthosine 5'-phosphate => Xanthosine. Xanthosine 5'-phosphate + H2O <=> Xanthosine + Orthophosphate (R02719, EC 3.1.3.5). Catalysed by 5'-nucleotidase: K2L43_03530; 5'/3'-nucleotidase: surE.
- ATP => dATP. ATP + Formate <=> dATP + CO2 + H2O (R11634, EC 1.1.98.6). Catalysed by ribonucleoside-triphosphate reductase (formate): K2L43_00550.
- GTP => dGTP. GTP + Formate <=> dGTP + CO2 + H2O (R11633, EC 1.1.98.6). Catalysed by ribonucleoside-triphosphate reductase (formate): K2L43_00550.
- UTP => UMP. UTP + H2O <=> UMP + Diphosphate (R00662, EC 3.6.1.-). Catalysed by nucleoside triphosphate pyrophosphatase: K2L43_10275.
- UTP => dUTP. UTP + Formate <=> dUTP + CO2 + H2O (R11635, EC 1.1.98.6). Catalysed by ribonucleoside-triphosphate reductase (formate): K2L43_00550.
- CTP => CMP. CTP + H2O <=> CMP + Diphosphate (R00515, EC 3.6.1.-). Catalysed by nucleoside triphosphate pyrophosphatase: K2L43_10275.
- CTP => dCTP. CTP + Formate <=> dCTP + CO2 + H2O (R11636, EC 1.1.98.6). Catalysed by ribonucleoside-triphosphate reductase (formate): K2L43_00550.
- XTP => Xanthosine 5'-phosphate. XTP + H2O <=> Xanthosine 5'-phosphate + Diphosphate (R02720, EC 3.6.1.66). Catalysed by XTP/dITP diphosphohydrolase: rdgB (K2L43_04845).
- dIDP <=> dITP. ATP + dIDP <=> ADP + dITP (R03530, EC 2.7.4.6). Catalysed by nucleoside-diphosphate kinase: ndk.
- dITP => 2'-Deoxyinosine 5'-phosphate. dITP + H2O <=> 2'-Deoxyinosine 5'-phosphate + Diphosphate (R03531, EC 3.6.1.66). Catalysed by XTP/dITP diphosphohydrolase: rdgB.
- 2'-Deoxyinosine 5'-phosphate => Deoxyinosine. 2'-Deoxyinosine 5'-phosphate + H2O <=> Deoxyinosine + Orthophosphate (R12958, EC 3.1.3.5). Catalysed by 5'-nucleotidase: K2L43_03530; 5'/3'-nucleotidase: surE.
- IDP <=> ITP. ATP + IDP <=> ADP + ITP (R00722, EC 2.7.4.6). Catalysed by nucleoside-diphosphate kinase: ndk.
- dAMP <=> dADP. ATP + dAMP <=> ADP + dADP (R01547, EC 2.7.4.3). Catalysed by adenylate kinase: adk.
- dAMP => Deoxyadenosine. dAMP + H2O <=> Deoxyadenosine + Orthophosphate (R02088, EC 3.1.3.5). Catalysed by 5'-nucleotidase: K2L43_03530; 5'/3'-nucleotidase: surE.

## Modules complete in this genome
- Adenine ribonucleotide biosynthesis, IMP => ADP,ATP (M00049)
- Guanine ribonucleotide biosynthesis, IMP => GDP,GTP (M00050)
- Pyrimidine ribonucleotide biosynthesis, UMP => UDP/UTP,CDP/CTP (M00052)
- Pyrimidine deoxyribonucleotide biosynthesis, UDP => dTTP (M00938)
